Lipopolysaccharide biosynthesis in Bacteroides fragilis 638R
Subsystem of Bacteroides fragilis 638R (maitevs/proyecto_redes), a genome-scale metabolic model of Bacteroides fragilis 638R. It holds 4 reactions and 6 genes.
The model file names no subsystems; reactions are grouped by the subsystem or pathway that their identifiers have in BiGG, VMH, KEGG or MetaCyc, so a group may be only a fragment of its pathway.

1. 3-deoxy-D-manno-octulosonic acid transferase
   CMP-3-deoxy-D-manno-octulosonate + KDO-lipid IV(A) <-> CMP + Proton + KDO(2)-lipid IV(A)  (cytosol)

2. 3-deoxy-D-manno-octulosonic-acid 8-phosphate synthease, reversible
   D-Arabinose 5-phosphate + Water + Phosphoenolpyruvate <-> 3-Deoxy-D-manno-octulosonate 8-phosphate + Hydrogenphosphate  (cytosol)
   Genes: 862962.26.peg.1018

3. Sedoheptulose 7-phosphate isomerase (reversible)
   Sedoheptulose 7-phosphate <-> D-Glycero-D-manno-heptose 7-phosphate  (cytosol)
   Genes: 862962.26.peg.1456

4. DTDP-4-dehydrorhamnose reductase, reversible
   DTDP-4-dehydro-6-deoxy-L-mannose(2-) + Proton + Nicotinamide adenine dinucleotide phosphate - reduced <-> DTDP-L-rhamnose + Nicotinamide adenine dinucleotide phosphate  (cytosol)
   Genes: 862962.26.peg.1901 or 862962.26.peg.2353 or 862962.26.peg.3909 or 862962.26.peg.1326

Genes: 862962.26.peg.1018, 862962.26.peg.1456, 862962.26.peg.1901, 862962.26.peg.2353, 862962.26.peg.3909, 862962.26.peg.1326